Cell Envelope Biosynthesis in Oceanobacillus caeni HM6
Subsystem of EMBL GEMs Oceanobacillus caeni HM6, a genome-scale metabolic model of Oceanobacillus caeni HM6. It holds 79 reactions and 33 genes.
The model file names no subsystems; reactions are grouped by the subsystem or pathway that their identifiers have in BiGG, VMH, KEGG or MetaCyc, so a group may be only a fragment of its pathway.

reaction | equation | compartment | EC | gene rule | PMID
ALAALAr: D-alanine-D-alanine ligase (reversible) | 2 D-Alanine + ATP <=> ADP + D-Alanyl-D-alanine + H+ + Phosphate | cytosol | 6.3.2.4 | WP_047184997.1 | -
UGMDDS: UDP-N-acetylmuramoyl-L-alanyl-D-glutamyl-meso-2,6-diaminopimeloyl-D-alanyl-D-alanine synthetase | D-Alanyl-D-alanine + ATP + UDP-N-acetylmuramoyl-L-alanyl-D-gamma-glutamyl-meso-2,6-diaminopimelate => ADP + H+ + Phosphate + UDP-N-acetylmuramoyl-L-alanyl-D-glutamyl-meso-2,6-diaminopimeloyl-D-alanyl-D-alanine | cytosol | 6.3.2.10 | WP_060667908.1 | -
PAPPT3: Phospho-N-acetylmuramoyl-pentapeptide-transferase (meso-2,6-diaminopimelate) | Undecaprenyl phosphate + UDP-N-acetylmuramoyl-L-alanyl-D-glutamyl-meso-2,6-diaminopimeloyl-D-alanyl-D-alanine => Undecaprenyl-diphospho-N-acetylmuramoyl-L-alanyl-D-glutamyl-meso-2,6-diaminopimeloyl-D-alanyl-D-alanine + UMP | cytosol | 2.7.8.13 | WP_047186365.1 | -
UAGPT3: UDP-N-acetylglucosamine-N-acetylmuramyl-(pentapeptide)pyrophosphoryl-undecaprenol N-acetylglucosamine transferase | UDP-N-acetyl-D-glucosamine + Undecaprenyl-diphospho-N-acetylmuramoyl-L-alanyl-D-glutamyl-meso-2,6-diaminopimeloyl-D-alanyl-D-alanine => H+ + Undecaprenyl-diphospho-N-acetylmuramoyl-(N-acetylglucosamine)-L-ala-D-glu-meso-2,6-diaminopimeloyl-D-ala-D-ala + UDP | cytosol | 2.4.1.227 | - | -
FACOAL100t2pp: Fatty-acid-CoA ligase (decanoate transport via vectoral Co-A coupling) | ATP [cytosol] + CoA [cytosol] + Decanoate (n-C10:0) [periplasm] + H+ [periplasm] => AMP [cytosol] + Decanoyl-CoA (n-C10:0CoA) [cytosol] + H+ [cytosol] + Diphosphate [cytosol] | several | - | WP_047184926.1 or WP_060667605.1 or WP_060667612.1 or WP_060669202.1 | -
FACOAL120t2pp: Fatty-acid-CoA ligase (dodecanoate transport via vectoral Co-A coupling) | ATP [cytosol] + CoA [cytosol] + Dodecanoate (n-C12:0) [periplasm] + H+ [periplasm] => AMP [cytosol] + Dodecanoyl-CoA (n-C12:0CoA) [cytosol] + H+ [cytosol] + Diphosphate [cytosol] | several | - | WP_047184926.1 or WP_060667605.1 or WP_060667612.1 or WP_060669202.1 | -
FACOAE120: Fatty-acid-CoA thioesterase (dodecanoate) | Dodecanoyl-CoA (n-C12:0CoA) + H2O => CoA + Dodecanoate (n-C12:0) + H+ | cytosol | 3.1.2.2 | - | -
AACPS7: Acyl-[acyl-carrier-protein] synthetase  (n-C12:0) | Acyl carrier protein + ATP + Dodecanoate (n-C12:0) => AMP + Dodecanoyl-ACP (n-C12:0ACP) + Diphosphate | cytosol | 6.2.1. | - | -
3OAS140: 3-oxoacyl-[acyl-carrier-protein] synthase (n-C14:0) | Dodecanoyl-ACP (n-C12:0ACP) + H+ + Malonyl-[acyl-carrier protein] => 3-Oxotetradecanoyl-[acyl-carrier protein] + Acyl carrier protein + CO2 | cytosol | 2.3.1.86 | - | -
3OAR140: 3-oxoacyl-[acyl-carrier-protein] reductase (n-C14:0) | 3-Oxotetradecanoyl-[acyl-carrier protein] + H+ + NADPH <=> (R)-3-Hydroxytetradecanoyl-[acyl-carrier protein] + NADP+ | cytosol | 2.3.1.86 | WP_047184863.1 or WP_047184886.1 | -
3HAD140: 3-hydroxyacyl-[acyl-carrier-protein] dehydratase (n-C14:0) | (R)-3-Hydroxytetradecanoyl-[acyl-carrier protein] => H2O + Trans-Tetradec-2-enoyl-[acyl-carrier protein] | cytosol | 4.2.1.59 | - | -
EAR140x: Enoyl-[acyl-carrier-protein] reductase (NADH) (n-C14:0) | H+ + NADH + Trans-Tetradec-2-enoyl-[acyl-carrier protein] => Myristoyl-ACP (n-C14:0ACP) + NAD+ | cytosol | 2.3.1.- | WP_060668677.1 | -
3OAS160: 3-oxoacyl-[acyl-carrier-protein] synthase (n-C16:0) | H+ + Malonyl-[acyl-carrier protein] + Myristoyl-ACP (n-C14:0ACP) => 3-Oxohexadecanoyl-[acyl-carrier protein] + Acyl carrier protein + CO2 | cytosol | 2.3.1.86 | - | -
3OAR160: 3-oxoacyl-[acyl-carrier-protein] reductase (n-C16:0) | 3-Oxohexadecanoyl-[acyl-carrier protein] + H+ + NADPH <=> R-3-hydroxypalmitoyl-[acyl-carrier protein] + NADP+ | cytosol | 2.3.1.86 | WP_047184863.1 or WP_047184886.1 | -
3HAD160: 3-hydroxyacyl-[acyl-carrier-protein] dehydratase (n-C16:0) | R-3-hydroxypalmitoyl-[acyl-carrier protein] => H2O + Trans-Hexadec-2-enoyl-[acyl-carrier protein] | cytosol | 4.2.1.59 | - | -
EAR160x: Enoyl-[acyl-carrier-protein] reductase (NADH) (n-C16:0) | H+ + NADH + Trans-Hexadec-2-enoyl-[acyl-carrier protein] => NAD+ + Palmitoyl-ACP (n-C16:0ACP) | cytosol | 1.3.1.9 | WP_060668677.1 | -
3OAS180: 3-oxoacyl-[acyl-carrier-protein] synthase (n-C18:0) | H+ + Malonyl-[acyl-carrier protein] + Palmitoyl-ACP (n-C16:0ACP) => 3-Oxooctadecanoyl-[acyl-carrier protein] + Acyl carrier protein + CO2 | cytosol | 2.3.1.41 | - | -
3OAR180: 3-oxoacyl-[acyl-carrier-protein] reductase (n-C18:0) | 3-Oxooctadecanoyl-[acyl-carrier protein] + H+ + NADPH <=> (R)-3-Hydroxyoctadecanoyl-[acyl-carrier protein] + NADP+ | cytosol | 1.1.1.100 | WP_047184863.1 or WP_047184886.1 | -
3HAD180: 3-hydroxyacyl-[acyl-carrier-protein] dehydratase (n-C18:0) | (R)-3-Hydroxyoctadecanoyl-[acyl-carrier protein] => H2O + Trans-octadec-2-enoyl-[acyl-carrier protein] | cytosol | 4.2.1.61 | - | -
EAR180x: Enoyl-[acyl-carrier-protein] reductase (NADH) (n-C18:0) | H+ + NADH + Trans-octadec-2-enoyl-[acyl-carrier protein] => NAD+ + Octadecanoyl-ACP (n-C18:0ACP) | cytosol | 1.3.1.9 | WP_060668677.1 | -
AACPS1: Acyl-[acyl-carrier-protein] synthetase (n-C14:0) | Acyl carrier protein + ATP + Tetradecanoate (n-C14:0) => AMP + Myristoyl-ACP (n-C14:0ACP) + Diphosphate | cytosol | 6.2.1.20 | - | -
AACPS2: Acyl-[acyl-carrier-protein] synthetase  (n-C14:1) | Acyl carrier protein + ATP + Tetradecenoate (n-C14:1) => AMP + Diphosphate + Cis-tetradec-7-enoyl-[acyl-carrier protein] (n-C14:1) | cytosol | 6.2.1.20 | - | -
3OAS161: 3-oxoacyl-[acyl-carrier-protein] synthase (n-C16:1) | H+ + Malonyl-[acyl-carrier protein] + Cis-tetradec-7-enoyl-[acyl-carrier protein] (n-C14:1) => 3-oxo-cis-palm-9-eoyl-[acyl-carrier protein] + Acyl carrier protein + CO2 | cytosol | 2.3.1.41 | - | -
3OAR161: 3-oxoacyl-[acyl-carrier-protein] reductase (n-C16:1) | 3-oxo-cis-palm-9-eoyl-[acyl-carrier protein] + H+ + NADPH => (R)-3-hydroxy-cis-palm-9-eoyl-[acyl-carrier protein] + NADP+ | cytosol | 1.1.1.100 | WP_047184863.1 or WP_047184886.1 | -
3HAD161: 3-hydroxyacyl-[acyl-carrier-protein] dehydratase (n-C16:1) | (R)-3-hydroxy-cis-palm-9-eoyl-[acyl-carrier protein] => H2O + Trans-3-cis-9-palmitoleoyl-[acyl-carrier protein] | cytosol | 4.2.1.61 | - | -
EAR161x: Enoyl-[acyl-carrier-protein] reductase (NADH) (n-C16:1) | H+ + NADH + Trans-3-cis-9-palmitoleoyl-[acyl-carrier protein] => Cis-hexadec-9-enoyl-[acyl-carrier protein] (n-C16:1) + NAD+ | cytosol | 1.3.1.9 | WP_060668677.1 | -
3OAS181: 3-oxoacyl-[acyl-carrier-protein] synthase (n-C18:1) | H+ + Cis-hexadec-9-enoyl-[acyl-carrier protein] (n-C16:1) + Malonyl-[acyl-carrier protein] => 3-oxo-cis-vacc-11-enoyl-[acyl-carrier protein] + Acyl carrier protein + CO2 | cytosol | 2.3.1.179 | - | -
3OAR181: 3-oxoacyl-[acyl-carrier-protein] reductase (n-C18:1) | 3-oxo-cis-vacc-11-enoyl-[acyl-carrier protein] + H+ + NADPH => (R)-3-hydroxy-cis-vacc-11-enoyl-[acyl-carrier protein] + NADP+ | cytosol | 1.1.1.100 | WP_047184863.1 or WP_047184886.1 | -
3HAD181: 3-hydroxyacyl-[acyl-carrier-protein] dehydratase (n-C18:1) | (R)-3-hydroxy-cis-vacc-11-enoyl-[acyl-carrier protein] => H2O + Trans-3-cis-11-vacceoyl-[acyl-carrier protein] | cytosol | 4.2.1.61 | - | -
EAR181x: Enoyl-[acyl-carrier-protein] reductase (NADH) (n-C18:1) | H+ + NADH + Trans-3-cis-11-vacceoyl-[acyl-carrier protein] => NAD+ + Cis-octadec-11-enoyl-[acyl-carrier protein] (n-C18:1) | cytosol | 1.3.1.9 | WP_060668677.1 | -
AACPS3: Acyl-[acyl-carrier-protein] synthetase  (n-C16:0) | Acyl carrier protein + ATP + Hexadecanoate (n-C16:0) => AMP + Palmitoyl-ACP (n-C16:0ACP) + Diphosphate | cytosol | 6.2.1.20 | - | -
AACPS4: Acyl-[acyl-carrier-protein] synthetase  (n-C16:1) | Acyl carrier protein + ATP + Hexadecenoate (n-C16:1) => AMP + Cis-hexadec-9-enoyl-[acyl-carrier protein] (n-C16:1) + Diphosphate | cytosol | - | - | -
FACOAL140t2pp: Fatty-acid-CoA ligase (tetradecanoate transport via vectoral Co-A coupling) | ATP [cytosol] + CoA [cytosol] + H+ [periplasm] + Tetradecanoate (n-C14:0) [periplasm] => AMP [cytosol] + H+ [cytosol] + Diphosphate [cytosol] + Tetradecanoyl-CoA (n-C14:0CoA) [cytosol] | several | - | WP_047184926.1 or WP_060667605.1 or WP_060667612.1 or WP_060669202.1 | -
FACOAE140: Fatty-acid-CoA thioesterase (tetradecanoate) | H2O + Tetradecanoyl-CoA (n-C14:0CoA) => CoA + H+ + Tetradecanoate (n-C14:0) | cytosol | 3.1.2.2 | WP_047184493.1 | -
FACOAL141t2pp: Fatty-acid-CoA ligase (tetradecenoate transport via vectoral Co-A coupling) | ATP [cytosol] + CoA [cytosol] + H+ [periplasm] + Tetradecenoate (n-C14:1) [periplasm] => AMP [cytosol] + H+ [cytosol] + Diphosphate [cytosol] + Tetradecenoyl-CoA (n-C14:1CoA) [cytosol] | several | - | WP_047184926.1 or WP_060667605.1 or WP_060667612.1 or WP_060669202.1 | -
FACOAE141: Fatty-acid-CoA thioesterase (tetradecenoate) | H2O + Tetradecenoyl-CoA (n-C14:1CoA) => CoA + H+ + Tetradecenoate (n-C14:1) | cytosol | - | - | -
FACOAL160t2pp: Fatty-acid-CoA ligase (hexadecanoate transport via vectoral Co-A coupling) | ATP [cytosol] + CoA [cytosol] + H+ [periplasm] + Hexadecanoate (n-C16:0) [periplasm] => AMP [cytosol] + H+ [cytosol] + Palmitoyl-CoA (n-C16:0CoA) [cytosol] + Diphosphate [cytosol] | several | - | WP_047184926.1 or WP_060667605.1 or WP_060667612.1 or WP_060669202.1 | -
FACOAE160: Fatty-acid-CoA thioesterase (hexadecanoate) | H2O + Palmitoyl-CoA (n-C16:0CoA) => CoA + H+ + Hexadecanoate (n-C16:0) | cytosol | 3.1.2.22 | WP_047184493.1 | -
FACOAL161t2pp: Fatty-acid-CoA ligase (hexadecenoate transport via vectoral Co-A coupling) | ATP [cytosol] + CoA [cytosol] + H+ [periplasm] + Hexadecenoate (n-C16:1) [periplasm] => AMP [cytosol] + H+ [cytosol] + Hexadecenoyl-CoA (n-C16:1CoA) [cytosol] + Diphosphate [cytosol] | several | - | WP_047184926.1 or WP_060667605.1 or WP_060667612.1 or WP_060669202.1 | -
FACOAE161: Fatty-acid-CoA thioesterase (hexadecenoate) | H2O + Hexadecenoyl-CoA (n-C16:1CoA) => CoA + H+ + Hexadecenoate (n-C16:1) | cytosol | - | WP_047184493.1 | -
FACOAL180t2pp: Fatty-acid-CoA ligase (octadecanoate transport via vectoral Co-A coupling) | ATP [cytosol] + CoA [cytosol] + H+ [periplasm] + Octadecanoate (n-C18:0) [periplasm] => AMP [cytosol] + H+ [cytosol] + Diphosphate [cytosol] + Stearoyl-CoA (n-C18:0CoA) [cytosol] | several | - | WP_047184926.1 or WP_060667605.1 or WP_060667612.1 or WP_060669202.1 | -
FACOAL181t2pp: Fatty-acid-CoA ligase (octadecenoate transport via vectoral Co-A coupling) | ATP [cytosol] + CoA [cytosol] + H+ [periplasm] + Octadecenoate (n-C18:1) [periplasm] => AMP [cytosol] + H+ [cytosol] + Octadecenoyl-CoA (n-C18:1CoA) [cytosol] + Diphosphate [cytosol] | several | - | WP_047184926.1 or WP_060667605.1 or WP_060667612.1 or WP_060669202.1 | -
FACOAL60t2pp: Fatty-acid-CoA ligase (hexanoate transport via vectoral Co-A coupling) | ATP [cytosol] + CoA [cytosol] + H+ [periplasm] + Hexanoate (n-C6:0) [periplasm] => AMP [cytosol] + H+ [cytosol] + Hexanoyl-CoA (n-C6:0CoA) [cytosol] + Diphosphate [cytosol] | several | - | WP_047184926.1 or WP_060667605.1 or WP_060667612.1 or WP_060669202.1 | -
FACOAE60: Fatty-acid-CoA thioesterase (hexanoate) | H2O + Hexanoyl-CoA (n-C6:0CoA) => CoA + H+ + Hexanoate (n-C6:0) | cytosol | - | - | -
FACOAL80t2pp: Fatty-acid-CoA ligase (octanoate transport via vectoral Co-A coupling) | ATP [cytosol] + CoA [cytosol] + H+ [periplasm] + Octanoate (n-C8:0) [periplasm] => AMP [cytosol] + H+ [cytosol] + Octanoyl-CoA (n-C8:0CoA) [cytosol] + Diphosphate [cytosol] | several | - | WP_047184926.1 or WP_060667605.1 or WP_060667612.1 or WP_060669202.1 | -
G1PACT: Glucosamine-1-phosphate N-acetyltransferase | Acetyl-CoA + D-Glucosamine 1-phosphate => N-Acetyl-D-glucosamine 1-phosphate + CoA + H+ | cytosol | 2.3.1.157 | WP_047186899.1 | -
UAGDP: UDP-N-acetylglucosamine diphosphorylase | N-Acetyl-D-glucosamine 1-phosphate + H+ + UTP => Diphosphate + UDP-N-acetyl-D-glucosamine | cytosol | 2.7.7.23 | WP_047186899.1 | -
UAGCVT: UDP-N-acetylglucosamine 1-carboxyvinyltransferase | Phosphoenolpyruvate + UDP-N-acetyl-D-glucosamine => Phosphate + UDP-N-acetyl-3-O-(1-carboxyvinyl)-D-glucosamine | cytosol | 2.5.1.7 | WP_047186686.1 or WP_060668168.1 | -
UAPGR: UDP-N-acetylenolpyruvoylglucosamine reductase | H+ + NADPH + UDP-N-acetyl-3-O-(1-carboxyvinyl)-D-glucosamine => NADP+ + UDP-N-acetylmuramate | cytosol | 1.3.1.98 | WP_060667821.1 | -
UAMAS: UDP-N-acetylmuramoyl-L-alanine synthetase | L-Alanine + ATP + UDP-N-acetylmuramate => ADP + H+ + Phosphate + UDP-N-acetylmuramoyl-L-alanine | cytosol | 6.3.2.8 | WP_060667995.1 | -
UAMAGS: UDP-N-acetylmuramoyl-L-alanyl-D-glutamate synthetase | ATP + D-Glutamate + UDP-N-acetylmuramoyl-L-alanine => ADP + H+ + Phosphate + UDP-N-acetylmuramoyl-L-alanyl-D-glutamate | cytosol | 6.3.2.9 | - | -
UAAGDS: UDP-N-acetylmuramoyl-L-alanyl-D-glutamyl-meso-2,6-diaminopimelate synthetase | Meso-2,6-Diaminoheptanedioate + ATP + UDP-N-acetylmuramoyl-L-alanyl-D-glutamate => ADP + H+ + Phosphate + UDP-N-acetylmuramoyl-L-alanyl-D-gamma-glutamyl-meso-2,6-diaminopimelate | cytosol | 6.3.2.13 | WP_060667909.1 | -
G1PCTYT: Alpha-D-glucose cytidylyltransferase | CTP + D-Glucose 1-phosphate + H+ <=> Diphosphate + CDP-glucose | cytosol | 2.7.7.33 | - | -
CDPGLC46DH: CDP glucose 4 6 dehydratase | CDP-glucose => H2O + CDP-4-dehydro-6-deoxy-D-glucose | cytosol | 4.2.1.45 | - | -
CDP4D6DGLCRx: CDP 4 dehydro 6 deoxyglucose reductase | H+ + NADH + CDP-4-dehydro-6-deoxy-D-glucose => H2O + NAD+ + CDP-4-dehydro-3-6-dideoxy-D-glucose | cytosol | - | - | -
CDPABEQS: CDP abequose synthase | H+ + NADH + CDP-4-dehydro-3-6-dideoxy-D-glucose => NAD+ + CDP-abequose | cytosol | - | - | -
UDCPAT: Abequosyl transferase | CDP-abequose + Undecaprenyl diphosphate galactose-rhamnose-mannose => CDP + H+ + Undecaprenyl diphosphate galactose-rhamnose-mannose-abequose | cytosol | - | - | -
OACT: O-antigen Acetyl-Transferase | Acetyl-CoA + Undecaprenyl diphosphate galactose-rhamnose-mannose-abequose => CoA + Undecaprenyl diphosphate galactose-rhamnose-mannose-abequose-acetyl | cytosol | - | - | -
G1PTT: Glucose-1-phosphate thymidylyltransferase | DTTP + D-Glucose 1-phosphate + H+ => DTDPglucose + Diphosphate | cytosol | 2.7.7.24 | WP_060668293.1 | -
TDPGDH: DTDPglucose 4,6-dehydratase | DTDPglucose => DTDP-4-dehydro-6-deoxy-D-glucose + H2O | cytosol | 4.2.1.46 | WP_060668296.1 or WP_060668307.1 | -
TDPDRE: DTDP-4-dehydrorhamnose 3,5-epimerase | DTDP-4-dehydro-6-deoxy-D-glucose => DTDP-4-dehydro-6-deoxy-L-mannose | cytosol | 5.1.3.13 | WP_060668294.1 | -
TDPDRR: DTDP-4-dehydrorhamnose reductase | DTDP-4-dehydro-6-deoxy-L-mannose + H+ + NADPH => DTDP-L-rhamnose + NADP+ | cytosol | 1.1.1.133 | WP_060668295.1 | -
UDCPRT: Rhamnosyl transferase | DTDP-L-rhamnose + Undecaprenyl diphosphate galactose => DTDP + H+ + Undecaprenyl diphosphate galactose-rhamnose | cytosol | - | - | -
UDCPMT: Mannosyl transferase | GDP-D-mannose + Undecaprenyl diphosphate galactose-rhamnose => GDP + H+ + Undecaprenyl diphosphate galactose-rhamnose-mannose | cytosol | - | - | -
GALUi: UTP-glucose-1-phosphate uridylyltransferase (irreversible) | D-Glucose 1-phosphate + H+ + UTP => Diphosphate + UDPglucose | cytosol | 2.7.7.9 | WP_060668308.1 | -
UDPGD: UDPglucose 6-dehydrogenase | H2O + 2 NAD+ + UDPglucose => 3 H+ + 2 NADH + UDP-D-glucuronate | cytosol | 1.1.1.22 | WP_060668305.1 or WP_083452665.1 | -
GF6PTA: Glutamine-fructose-6-phosphate transaminase | D-Fructose 6-phosphate + L-Glutamine => D-Glucosamine 6-phosphate + L-Glutamate | cytosol | 2.6.1.16 | WP_060668833.1 or WP_060668895.1 | -
PGAMT: Phosphoglucosamine mutase | D-Glucosamine 1-phosphate <=> D-Glucosamine 6-phosphate | cytosol | 5.4.2.10 | WP_047184417.1 | -
GLUR: Glutamate racemase | D-Glutamate <=> L-Glutamate | cytosol | 5.1.1.3 | WP_047183693.1 | -
MAN1PT2: Mannose-1-phosphate guanylyltransferase (GDP) | GDP + H+ + D-Mannose 1-phosphate => GDP-D-mannose + Phosphate | cytosol | 2.7.7.22 | - | -
MDDCP1ex: Murein D,D-carboxypeptidase (murein5px4p) (periplasm) | H2O + Two disacharide linked murein units, pentapeptide crosslinked tetrapeptide (A2pm->D-ala) (middle of chain) => D-Alanine + Two disacharide linked murein units, tetrapeptide corsslinked tetrapeptide (A2pm->D-ala) (middle of chain) | extracellular space | 3.4.16.4 | WP_060668723.1 | -
MDDCP2ex: Murein D,D-carboxypeptidase (murein5px4px4p) (periplasm) | H2O + Three disacharide linked murein units (pentapeptide crosslinked tetrapeptide (A2pm->D-ala) tetrapeptide corsslinked tetrapeptide (A2pm->D-ala)) (middle of chain) => D-Alanine + Three disacharide linked murein units (tetrapeptide crosslinked tetrapeptide (A2pm->D-ala) & tetrapeptide corsslinked tetrapeptide (A2pm->D-ala)) (middle of chain) | extracellular space | 3.4.16.4 | WP_060668723.1 | -
MDDCP3ex: Murein D,D-carboxypeptidase (murein5p5p) (periplasm) | H2O + Two linked disacharide pentapeptide murein units (uncrosslinked, middle of chain) => D-Alanine + Two linked disacharide pentapeptide and tetrapeptide murein units (uncrosslinked, middle of chain) | extracellular space | 3.4.16.4 | WP_060668723.1 | -
MDDCP4ex: Murein D,D-carboxypeptidase (murein5p4p) (periplasm) | H2O + Two linked disacharide pentapeptide and tetrapeptide murein units (uncrosslinked, middle of chain) => D-Alanine + Two linked disacharide tetrapeptide murein units (uncrosslinked, middle of chain) | extracellular space | 3.4.16.4 | WP_060668723.1 | -
MDDCP5ex: Murein D,D-carboxypeptidase (murein5p3p) (periplasm) | H2O + Two linked disacharide pentapeptide and tripeptide murein units (uncrosslinked, middle of chain) => D-Alanine + Two linked disacharide tetrapeptide and tripeptide murein units (uncrosslinked, middle of chain) | extracellular space | 3.4.16.4 | WP_060668723.1 | -
MI1PP: Myo-inositol 1-phosphatase | H2O + 1D-myo-Inositol 1-phosphate => Myo-Inositol + Phosphate | cytosol | 3.1.3.25 | WP_060668679.1 | -
UDCPDP: Undecaprenyl-diphosphatase | H2O + Undecaprenyl diphosphate => H+ + Phosphate + Undecaprenyl phosphate | cytosol | - | WP_047184364.1 or WP_060667460.1 | -
UDCPGT: Undecaprenol-phosphate galactosephosphotransferase | 2 H+ + Undecaprenyl phosphate + UDPgalactose => UMP + Undecaprenyl diphosphate galactose | cytosol | - | - | -
UDCPDPex: Undecaprenyl-diphosphatase (periplasm) | H2O + Undecaprenyl diphosphate => H+ + Phosphate + Undecaprenyl phosphate | extracellular space | - | WP_060667460.1 | -